One subsystem of Lactobacillus rhamnosus strain Lr044 (Tjmoutinho/Lactobacillus), a genome-scale metabolic model of Lacticaseibacillus rhamnosus: 3 reactions and 4 genes.
The model file names no subsystems; reactions are grouped by the subsystem or pathway that their identifiers have in BiGG, VMH, KEGG or MetaCyc, so a group may be only a fragment of its pathway.

1. trans-3-Chloro-2-propene-1-ol:NAD+ oxidoreductase, EC 1.1.1.1
   NAD + trans-3-Chloro-2-propene-1-ol ⇌ NADH + H+ + 3-Chloroallyl aldehyde  (cytosol)
   Genes: 47715__SBML_DOTbSBML_DOT__peg_._1962 or 47715__SBML_DOTbSBML_DOT__peg_._2025 or 47715__SBML_DOTbSBML_DOT__peg_._2690

2. cis-3-Chloro-2-propene-1-ol:NAD+ oxidoreductase, EC 1.1.1.1
   NAD + cis-3-Chloro-2-propene-1-ol ⇌ NADH + H+ + cis-3-Chloroallyl aldehyde  (cytosol)
   Genes: 47715__SBML_DOTbSBML_DOT__peg_._1962 or 47715__SBML_DOTbSBML_DOT__peg_._2025 or 47715__SBML_DOTbSBML_DOT__peg_._2690

3. dichloromethane chloride-lyase (adding H2O; chloride-hydrolysing; formaldehyde-forming), EC 4.5.1.3
   H2O + Dichloromethane ⇌ Formaldehyde + 2 H+ + 2 Cl-  (cytosol)
   Genes: 47715__SBML_DOTbSBML_DOT__peg_._1804

Subsystem: Chloroalkane and chloroalkene degradation